Pathway: Biotin metabolism - Calothrix sp. PCC 6303
KEGG pathway calt00780
Organism: Calothrix sp. PCC 6303 (Prokaryotes > Bacteria > Cyanobacteriota > Calothrix)
Genes are placed on KEGG's reference pathway by orthology. The organism may not use every step.
Class: Metabolism > Metabolism of cofactors and vitamins

Biotin (vitamin H or vitamin B7) is the essential cofactor of biotin-dependent carboxylases, such as pyruvate carboxylase and acetyl-CoA carboxylase. Mammals cannot synthesize biotin, while in bacteria, fungi, and plants it is synthesized from pimelate thioester through different pathways. In E. coli and many organisms, pimelate thioester is derived from malonyl-ACP. The pathway starts with the methylation to malonyl-ACP methyl ester, followed by the fatty acid chain elongation cycle to form pimeloyl-ACP methyl ester, which is then demethylated to form pimeloyl-ACP. Pimeloyl-ACP is converted to biotin through the final four steps in the biotin bicyclic ring assembly, which are conserved among biotin-producing organisms. In B. subtilis, biotin is derived from pimeloyl-ACP formed by oxidative cleavage of long-chain acyl-ACPs. Some bacteria synthesize biotin from pimeloyl-CoA derived from pimelate. Biotin is covalently attached to biotin-dependent carboxylase by biotin protein ligase, also known as holocarboxylase synthase in mammals, to form an active holocarboxylase. After degradation of the biotinylated carboxylase into biocytin, it is further degraded by biotinidase to release free biotin, which is recycled in holocarboxylase synthesis. Biotin is catabolized by beta-oxidation of the valeric acid side chain or oxidation of sulfur in the heterocyclic ring.

## Biotin biosynthesis, BioU pathway, pimeloyl-ACP/CoA => biotin (module M00950, complete in this genome)
1) Pimeloyl-[acyl-carrier protein] => 8-Amino-7-oxononanoate. Pimeloyl-[acyl-carrier protein] + L-Alanine <=> 8-Amino-7-oxononanoate + Acyl-carrier protein + CO2 (R10124, EC 2.3.1.47). Catalysed by 8-amino-7-oxononanoate synthase: Cal6303_0612, Cal6303_4597.
2) New starting compound: Pimeloyl-CoA => 8-Amino-7-oxononanoate. Pimeloyl-CoA + L-Alanine <=> 8-Amino-7-oxononanoate + CoA + CO2 (R03210, EC 2.3.1.47). Catalysed by 8-amino-7-oxononanoate synthase: Cal6303_0612, Cal6303_4597.
3) 8-Amino-7-oxononanoate => 8-Amino-7-(carboxyamino)nonanoate. 8-Amino-7-oxononanoate + Protein lysine + CO2 <=> 8-Amino-7-(carboxyamino)nonanoate + [Protein]-(S)-2-amino-6-oxohexanoate (R12935, EC 2.6.1.121). Catalysed by 8-amino-7-oxononanoate carboxylating dehydrogenase: Cal6303_1482.
4) 8-Amino-7-(carboxyamino)nonanoate => Dethiobiotin. 8-Amino-7-(carboxyamino)nonanoate + ATP <=> Dethiobiotin + ADP + Orthophosphate (R12934, EC 6.3.3.3). Catalysed by dethiobiotin synthetase: Cal6303_1153.
5) Dethiobiotin => Biotin. Dethiobiotin + Sulfur donor + 2 S-Adenosyl-L-methionine + 2 e- + 2 H+ <=> Biotin + 2 L-Methionine + 2 5'-Deoxyadenosine (R01078, EC 2.8.1.6). Catalysed by biotin synthase: Cal6303_4312.

## Pimeloyl-ACP biosynthesis, BioC-BioH pathway, malonyl-ACP => pimeloyl-ACP (module M00572, partly present)
1) Malonyl-[acyl-carrier protein] => Malonyl-[acp] methyl ester. Reaction R09543. No gene is listed for this step.
2) Malonyl-[acp] methyl ester => 3-Ketoglutaryl-[acp] methyl ester. Malonyl-[acp] methyl ester + Malonyl-[acyl-carrier protein] <=> 3-Ketoglutaryl-[acp] methyl ester + CO2 + Acyl-carrier protein (R10115, EC 2.3.1.179). Catalysed by 3-oxoacyl-[acyl-carrier-protein] synthase II: Cal6303_4601, Cal6303_5000.
3) 3-Ketoglutaryl-[acp] methyl ester => 3-Hydroxyglutaryl-[acp] methyl ester. 3-Ketoglutaryl-[acp] methyl ester + NADPH + H+ <=> 3-Hydroxyglutaryl-[acp] methyl ester + NADP+ (R10116, EC 1.1.1.100). Catalysed by 3-oxoacyl-[acyl-carrier protein] reductase: Cal6303_1488.
4) 3-Hydroxyglutaryl-[acp] methyl ester => Enoylglutaryl-[acp] methyl ester. 3-Hydroxyglutaryl-[acp] methyl ester <=> Enoylglutaryl-[acp] methyl ester + H2O (R10117, EC 4.2.1.59). Catalysed by 3-hydroxyacyl-[acyl-carrier-protein] dehydratase: Cal6303_5407.
5) Enoylglutaryl-[acp] methyl ester => Glutaryl-[acp] methyl ester. Enoylglutaryl-[acp] methyl ester + NADPH + H+ <=> Glutaryl-[acp] methyl ester + NADP+ (R10118, EC 1.3.1.10). Catalysed by enoyl-[acyl-carrier protein] reductase I: Cal6303_3272.
6) Glutaryl-[acp] methyl ester => 3-Ketopimeloyl-[acp] methyl ester. Glutaryl-[acp] methyl ester + Malonyl-[acyl-carrier protein] <=> 3-Ketopimeloyl-[acp] methyl ester + CO2 + Acyl-carrier protein (R10119, EC 2.3.1.179). Catalysed by 3-oxoacyl-[acyl-carrier-protein] synthase II: Cal6303_4601, Cal6303_5000.
7) 3-Ketopimeloyl-[acp] methyl ester => 3-Hydroxypimeloyl-[acp] methyl ester. 3-Ketopimeloyl-[acp] methyl ester + NADPH + H+ <=> 3-Hydroxypimeloyl-[acp] methyl ester + NADP+ (R10120, EC 1.1.1.100). Catalysed by 3-oxoacyl-[acyl-carrier protein] reductase: Cal6303_1488.
8) 3-Hydroxypimeloyl-[acp] methyl ester => Enoylpimeloyl-[acp] methyl ester. 3-Hydroxypimeloyl-[acp] methyl ester <=> Enoylpimeloyl-[acp] methyl ester + H2O (R10121, EC 4.2.1.59). Catalysed by 3-hydroxyacyl-[acyl-carrier-protein] dehydratase: Cal6303_5407.
9) Enoylpimeloyl-[acp] methyl ester => Pimeloyl-[acyl-carrier protein] methyl ester. Enoylpimeloyl-[acp] methyl ester + NADPH + H+ <=> Pimeloyl-[acyl-carrier protein] methyl ester + NADP+ (R10122, EC 1.3.1.10). Catalysed by enoyl-[acyl-carrier protein] reductase I: Cal6303_3272.
10) Pimeloyl-[acyl-carrier protein] methyl ester => Pimeloyl-[acyl-carrier protein]. Reaction R09725. No gene is listed for this step.

## Further reactions
* 7,8-Diaminononanoate => Dethiobiotin. ATP + 7,8-Diaminononanoate + CO2 <=> ADP + Orthophosphate + Dethiobiotin (R03182, EC 6.3.3.3). Catalysed by dethiobiotin synthetase: Cal6303_1153.
* Biotin => Biotinyl-5'-AMP. ATP + Biotin <=> Diphosphate + Biotinyl-5'-AMP (R01074, EC 6.3.4.15). Catalysed by BirA family transcriptional regulator, biotin operon repressor / biotin---[acetyl-CoA-carboxylase] ligase: Cal6303_3384.
* Biotinyl-5'-AMP => Holo-[carboxylase]. Biotinyl-5'-AMP + Apo-[carboxylase] <=> AMP + Holo-[carboxylase] (R05145, EC 6.3.4.15). Catalysed by BirA family transcriptional regulator, biotin operon repressor / biotin---[acetyl-CoA-carboxylase] ligase: Cal6303_3384.

## Modules complete in this genome
* Biotin biosynthesis, BioU pathway, pimeloyl-ACP/CoA => biotin (M00950)
